Cyanoamino acid metabolism - Rahnella aquatilis HX2
KEGG pathway raa00460
Organism: Rahnella aquatilis HX2 (Prokaryotes > Bacteria > Enterobacteria > Rahnella)
The steps and any description are KEGG's general ones. This genome's genes are matched to them by orthology.
Class: Metabolism > Metabolism of other amino acids

## Reactions
L-Asparagine => L-Aspartate. L-Asparagine + H2O <=> L-Aspartate + Ammonia (R00485, EC 3.5.1.1). Catalysed by L-asparaginase: ansA (Q7S_10410); L-asparaginase / beta-aspartyl-peptidase: Q7S_06780.
3-Cyano-L-alanine => gamma-Glutamyl-beta-cyanoalanine. 3-Cyano-L-alanine + L-Glutamate <=> gamma-Glutamyl-beta-cyanoalanine + H2O (R03970, EC 2.3.2.2). Catalysed by gamma-glutamyltranspeptidase / glutathione hydrolase: Q7S_12195, Q7S_17060.
3-Aminopropiononitrile => gamma-Glutamyl-beta-aminopropiononitrile. 3-Aminopropiononitrile + L-Glutamate <=> gamma-Glutamyl-beta-aminopropiononitrile + H2O (R03971, EC 2.3.2.2). Catalysed by gamma-glutamyltranspeptidase / glutathione hydrolase: Q7S_12195, Q7S_17060.
Dhurrin => (S)-4-Hydroxymandelonitrile. Dhurrin + H2O <=> (S)-4-Hydroxymandelonitrile + beta-D-Glucose (R10035, EC 3.2.1.21). Catalysed by beta-glucosidase: Q7S_02645, Q7S_09990.
Glycine <=> L-Serine. 5,10-Methylenetetrahydrofolate + Glycine + H2O <=> Tetrahydrofolate + L-Serine (R00945, EC 2.1.2.1). Catalysed by glycine hydroxymethyltransferase: glyA (Q7S_04910).
Prunasin => Mandelonitrile. Prunasin + H2O <=> Mandelonitrile + D-Glucose (R02558, EC 3.2.1.21). Catalysed by beta-glucosidase: Q7S_02645, Q7S_09990.
Amygdalin => Prunasin. Prunasin + D-Glucose <=> Amygdalin + H2O (R02985, EC 3.2.1.21). Catalysed by beta-glucosidase: Q7S_02645, Q7S_09990.
Lotaustralin => (2R)-2-Hydroxy-2-methylbutanenitrile. Lotaustralin + H2O <=> (2R)-2-Hydroxy-2-methylbutanenitrile + beta-D-Glucose (R10039, EC 3.2.1.21). Catalysed by beta-glucosidase: Q7S_02645, Q7S_09990.
Linamarin => Acetone cyanohydrin. Linamarin + H2O <=> Acetone cyanohydrin + beta-D-Glucose (R10040, EC 3.2.1.21). Catalysed by beta-glucosidase: Q7S_02645, Q7S_09990.

## Compounds on the reference map, across all species
Ammonia; Glycine; L-Aspartate; L-Serine; L-Phenylalanine; L-Tyrosine; L-Cysteine; L-Asparagine; L-Valine; Glutamate; L-Isoleucine; Formamide; Mandelonitrile; Prunasin; Hydrogen cyanide; Alanine; Linamarin; 3-Cyano-L-alanine; Acetone cyanohydrin; N-Hydroxy-L-tyrosine; (E)-2-Methylpropanal oxime; (S)-4-Hydroxymandelonitrile; (E)-4-Hydroxyphenylacetaldoxime; Dhurrin; 3-Aminopropiononitrile; gamma-Glutamyl-beta-cyanoalanine; alpha-Aminopropiononitrile; gamma-Amino-gamma-cyanobutanoate; gamma-Glutamyl-beta-aminopropiononitrile; Amygdalin; Lotaustralin; N,N-Dihydroxy-L-tyrosine; Phenylacetonitrile; (Z)-Phenylacetaldehyde oxime; (2R)-2-Hydroxy-2-methylbutanenitrile; (E)-2-Methylbutanal oxime; N-Hydroxy-L-phenylalanine; (E)-Phenylacetaldoxime; N,N-Dihydroxy-L-phenylalanine; N-Hydroxy-L-isoleucine; N,N-Dihydroxy-L-isoleucine; (Z)-2-Methylbutanal oxime; N-Hydroxy-L-valine; N,N-Dihydroxy-L-valine; (Z)-2-Methylpropanal oxime

## Related pathways
Alanine, aspartate and glutamate metabolism; Glycine, serine and threonine metabolism; Cysteine and methionine metabolism; Valine, leucine and isoleucine biosynthesis; Tyrosine metabolism; Phenylalanine metabolism; beta-Alanine metabolism; Selenocompound metabolism; D-Amino acid metabolism; Glutathione metabolism; Nitrogen metabolism
